bin31.mdl (vicru93/Community-scale-metabolic-modelling-in-AD): Transport, Mitochondrial
Organism: an organism or community that the file does not name
4 reactions and 4 genes.
The model file names no subsystems; reactions are grouped by the subsystem or pathway that their identifiers have in BiGG, VMH, KEGG or MetaCyc, so a group may be only a fragment of its pathway.

- Fe2+ [cytosol] <-> Fe2+ [extracellular space]. iron (II) transport via diffusion (extracellular to periplasm), encoded by bin31_IDBA_re-assembly_contigs.fa_assembly.RAST.CDS.689 and bin31_IDBA_re-assembly_contigs.fa_assembly.RAST.CDS.460_mRNA and bin31_IDBA_re-assembly_contigs.fa_assembly.RAST.CDS.689_mRNA and bin31_IDBA_re-assembly_contigs.fa_assembly.RAST.CDS.460.
- Pyruvate [extracellular space] + H+ [extracellular space] <-> Pyruvate [cytosol] + H+ [cytosol]. pyruvate reversible transport via proton symport, no gene assigned.
- O2 [extracellular space] -> O2 [cytosol]. O2 transport via diffusion, no gene assigned.
- Acetaldehyde [cytosol] <-> Acetaldehyde [extracellular space]. acetaldehyde transport via diffusion (extracellular to periplasm), no gene assigned.